2025-01-21-gap-filled-all-sequential (C-CoMP-STC/GEM-mit1002): genome-scale metabolic model of an organism or community that the file does not name
File 2025-01-21-gap-filled-all-sequential.xml in the GitHub repository C-CoMP-STC/GEM-mit1002.

The model has 1029 reactions, 973 metabolites and 446 genes. Metabolites by compartment: cytosol 900, extracellular space 73.
The model file names no subsystems; reactions are grouped by the subsystem or pathway that their identifiers have in BiGG, VMH, KEGG or MetaCyc, so a group may be only a fragment of its pathway.

Subsystems (reactions, genes):
- Reactions with no subsystem: 108, 81
- Exchange and demand reactions: 75, 0
- Glycerophospholipid metabolism: 64, 8
- Purine metabolism: 50, 30
- Pyrimidine metabolism: 45, 15
- Transport: 33, 31
- Fatty acid biosynthesis: 28, 10
- Arginine and proline metabolism: 21, 15
- Valine, leucine and isoleucine degradation: 20, 11
- Fatty acid elongation: 20, 6
- Folate biosynthesis: 17, 12
- Phenylalanine, tyrosine and tryptophan biosynthesis: 17, 8
- Porphyrin and chlorophyll metabolism: 17, 7
- Histidine metabolism: 16, 12
- Alanine, aspartate and glutamate metabolism: 16, 16
- Transport, Inner Membrane: 16, 10
- Glycolysis / Gluconeogenesis: 16, 16
- Ubiquinone and other terpenoid-quinone biosynthesis: 16, 7
- Glycine, serine and threonine metabolism: 15, 12
- Transport, extracellular: 15, 10
- Nicotinate and nicotinamide metabolism: 12, 8
- Fatty Acid Degradation: 12, 9
- Pentose phosphate pathway: 12, 7
- Cysteine and methionine metabolism: 11, 11
- Lipopolysaccharide biosynthesis: 11, 8
- Pantothenate and CoA biosynthesis: 11, 6
- Propanoate metabolism: 11, 9
- Glyoxylate and dicarboxylate metabolism: 11, 10
- Citrate cycle (TCA cycle): 9, 9
- One carbon pool by folate: 9, 6
- Valine, leucine and isoleucine biosynthesis: 9, 5
- Terpenoid backbone biosynthesis: 9, 2
- Pyruvate metabolism: 9, 9
- Oxidative Phosphorylation: 8, 12
- Cell Envelope Biosynthesis: 8, 3
- Pentose and glucuronate interconversions: 8, 6
- Galactose metabolism: 8, 6
- Riboflavin metabolism: 8, 0
- Vitamin B6 metabolism: 7, 3
- Phenylalanine metabolism: 7, 10
- Inorganic Ion Transport and Metabolism: 7, 9
- Lysine biosynthesis: 7, 2
- biotin biosynthesis I: 7, 5
- Glutathione metabolism: 6, 7
- Methane metabolism: 6, 3
- Murein Recycling: 6, 4
- Amino sugar and nucleotide sugar metabolism: 6, 5
- Sulfur metabolism: 6, 4
- Transport, Outer Membrane Porin: 6, 3
- Nucleotide Salvage Pathway: 6, 1
- Benzoate degradation: 5, 5
- Alternate Carbon Metabolism: 5, 2
- Tryptophan metabolism: 5, 3
- Peptidoglycan biosynthesis: 5, 2
- beta-Alanine metabolism: 4, 3
- Nitrogen metabolism: 4, 3
- Cyanoamino acid metabolism: 4, 1
- Cofactor and Prosthetic Group Biosynthesis: 3, 1
- Carbon fixation in photosynthetic organisms: 3, 3
- Transport, Mitochondrial: 3, 1
- superpathway of chorismate metabolism: 3, 2
- Tyrosine metabolism: 3, 2
- Biotin metabolism: 3, 2
- Glycerolipid metabolism: 3, 3
- Amino Acid Metabolism: 2, 3
- glycerol-3-phosphate to cytochrome bo oxidase electron transfer: 2, 1
- Valine, leucine, and isoleucine metabolism: 2, 1
- Cysteine Metabolism: 2, 2
- Taurine and hypotaurine metabolism: 2, 2
- Inositol phosphate metabolism: 2, 1
- Purine and Pyrimidine Biosynthesis: 2, 2
- Carbon fixation pathways in prokaryotes: 2, 5
- Murein Biosynthesis: 2, 1
- Citric Acid Cycle: 2, 4
- Fatty acid activation: 2, 1
- adenosylcobalamin biosynthesis II (aerobic): 2, 1
- Butanoate metabolism: 2, 1
- Methionine Metabolism: 2, 1
- aerobic respiration I (cytochrome c): 2, 6
- Thiamine metabolism: 2, 1
- long-chain fatty acid activation: 2, 1
- Starch and sucrose metabolism: 2, 2
- Styrene degradation: 2, 1
- Chlorocyclohexane and chlorobenzene degradation: 2, 6
- molybdenum cofactor biosynthesis: 2, 2
- bis(guanylyl molybdenum cofactor) biosynthesis: 2, 1
- Insect hormone biosynthesis: 2, 0
- muropeptide degradation: 2, 0
- Biosynthesis of siderophore group nonribosomal peptides: 1, 1
- (aminomethyl)phosphonate degradation: 1, 1
- Transport, Outer Membrane: 1, 3
- 2-deoxy-D-glucose 6-phosphate degradation: 1, 1
- sporopollenin precursors biosynthesis: 1, 1
- glycerol degradation I: 1, 1
- superpathway of phospholipid biosynthesis I (bacteria): 1, 1
- Peptidoglycan Metabolism: 1, 1
- Aminobenzoate degradation: 1, 1
- Anaplerotic Reactions: 1, 1
- superoxide radicals degradation: 1, 1
- Streptomycin biosynthesis: 1, 1
- rubber biosynthesis: 1, 1
- formaldehyde oxidation II (glutathione-dependent): 1, 1
- D-Alanine metabolism: 1, 1
- Transport, Vacuolar: 1, 1
- Biosynthesis of unsaturated fatty acids: 1, 1
- enterobacterial common antigen biosynthesis: 1, 1
- L-valine degradation I: 1, 1
- Amino acids and related molecules: 1, 1
- Carbohydrates and related molecules: 1, 1
- superpathway of histidine, purine, and pyrimidine biosynthesis: 1, 1
- Other Amino Acid Metabolism: 1, 1
- 9-decynoate biosynthesis: 1, 1
- Cofactor and Prosthetic Group Metabolism: 1, 1
- Fructose and mannose metabolism: 1, 1
- beta-alanine biosynthesis II: 1, 1
- superpathway of branched chain amino acid biosynthesis: 1, 1
- guanylyl molybdenum cofactor biosynthesis: 1, 1
- Geraniol degradation: 1, 1
- Entner-Doudoroff pathway III (semi-phosphorylative): 1, 1
- glycogen degradation I: 1, 1
- Lysine degradation: 1, 0
- aminopropanol phosphate biosynthesis II: 1, 0
- Transport, Golgi Apparatus: 1, 0
- L-lysine degradation VII: 1, 0
- superpathway of purines degradation in plants: 1, 0
- D-arabinose degradation II: 1, 0
- Threonine and Lysine Metabolism: 1, 0
- iron reduction and absorption: 1, 0
- Teichoic acid biosynthesis: 1, 0
- Fatty acid oxidation: 1, 0
- Fatty Acid Metabolism: 1, 0
- L-isoleucine degradation I: 1, 0
- glycerol degradation V: 1, 0
- vancomycin resistance I: 1, 0
- C5-Branched dibasic acid metabolism: 1, 0
- Synthesis and degradation of ketone bodies: 1, 0
- oxalate biosynthesis: 1, 0
- Nucleotide Metabolism: 1, 0

Biomass reaction GramNegativeBiomass: 0.0121667 DNA + 0.544167 Protein + 0.191167 mRNA + 0.00160004 CoA + 0.00160004 ACP + 0.00160004 NAD + 0.00160004 NADP + 0.00160004 K+ + 0.00160004 Mg + 0.00160004 fe3 + 0.00160004 Ca2+ + 0.00160004 Cl- + 0.00160004 Co2+ + 0.00160004 Cu2+ + 0.00160004 FAD + 0.00160004 Fe2+ + 0.00160004 Mn2+ + 0.00160004 Sulfate + 0.00160004 Zn2+ + 0.00160004 Pyridoxal phosphate + 0.00160004 Riboflavin + 0.00160004 S-Adenosyl-L-methionine + 0.00160004 10-Formyltetrahydrofolate + 0.00160004 Tetrahydrofolate + 0.00160004 5-Methyltetrahydrofolate + 0.00160004 GSH + 0.00160004 Heme + 0.00160004 Siroheme + 0.00160004 Spermidine + 0.00160004 Putrescine + 0.00160004 TPP + 0.00160004 Ubiquinone-8 + 0.00160004 2-Demethylmenaquinone 8 + 0.00160004 Menaquinone 8 + 0.00160004 Calomide + 0.0248035 Stearoylcardiolipin (B. subtilis) + 0.0248035 Phosphatidylglycerol dioctadecanoyl + 0.0248035 phosphatidylethanolamine dioctadecanoyl + 0.0320793 Lauroyl-KDO2-lipid IV(A) + 0.0320793 Bactoprenyl diphosphate + 0.0320793 Peptidoglycan polymer (n subunits) + 40 ATP + 40 H2O => 0.00160004 apo-ACP + 39.9984 Phosphate + 0.00160004 Dimethylbenzimidazole + 0.00160004 Cobinamide + 0.0320793 Peptidoglycan polymer (n-1 subunits) + 40 ADP + 40 H+ + Biomass